One subsystem of AGORA2 Streptococcus pneumoniae GA44386, a genome-scale metabolic model of Streptococcus pneumoniae GA44386, version 2.01: 144 reactions and 124 genes.

1. 4-aminobenzoic acid transport via proton symport
   4-Aminobenzoate [extracellular space] + proton [extracellular space] → 4-Aminobenzoate [cytosol] + proton [cytosol]

2. Acetaldehyde Reversible Transport
   Acetaldehyde [extracellular space] ⇌ Acetaldehyde [cytosol]

3. N-acetylglucosamine transport via proton symport irreversible
   N-acetyl-D-glucosamine [extracellular space] + proton [extracellular space] → N-acetyl-D-glucosamine [cytosol] + proton [cytosol]

4. N-Acetyl-D-glucosamine transport via PEP:Pyr PTS, EC 2.7.1.69
   N-acetyl-D-glucosamine [extracellular space] + Phosphoenolpyruvate [cytosol] → N-acetyl-D-glucosamine 6-phosphate(2-) [cytosol] + Pyruvate [cytosol]
   Genes: unknown gene and CN34_RS07345 and CN34_RS11445 and CN34_RS11445

5. N-acetylneuraminic acid uptake via ABC transporter
   N-acetylneuraminate [extracellular space] + ATP [cytosol] + Water [cytosol] → N-acetylneuraminate [cytosol] + ADP [cytosol] + proton [cytosol] + hydrogenphosphate [cytosol]

6. acetate transporter
   Acetate [extracellular space] ⇌ Acetate [cytosol]

7. adenine transport in via proton symport
   Adenine [extracellular space] + proton [extracellular space] → Adenine [cytosol] + proton [cytosol]

8. L-alanyl-L-aspartate transport via ABC system
   L-alanyl-L-aspartate [extracellular space] + ATP [cytosol] + Water [cytosol] → ADP [cytosol] + L-alanyl-L-aspartate [cytosol] + proton [cytosol] + hydrogenphosphate [cytosol]
   Genes: CN34_RS12395 or CN34_RS12405 or CN34_RS12400 or (CN34_RS05235 or CN34_RS10680 or CN34_RS14800 or CN34_RS08195 or CN34_RS12415)

9. L-alanyl-L-glutamine transport via ABC system
   L-alanyl-L-glutamine [extracellular space] + ATP [cytosol] + Water [cytosol] → ADP [cytosol] + L-alanyl-L-glutamine [cytosol] + proton [cytosol] + hydrogenphosphate [cytosol]
   Genes: CN34_RS12395 or CN34_RS12405 or CN34_RS12400 or (CN34_RS14800 or CN34_RS08195 or CN34_RS12415 or CN34_RS10680 or CN34_RS05235)

10. L-alanyl-L-glutamate transport via ABC system
   L-alanyl-L-glutamate [extracellular space] + ATP [cytosol] + Water [cytosol] → ADP [cytosol] + L-alanyl-L-glutamate [cytosol] + proton [cytosol] + hydrogenphosphate [cytosol]
   Genes: CN34_RS12395 or CN34_RS12405 or CN34_RS12400 or (CN34_RS10680 or CN34_RS05235 or CN34_RS14800 or CN34_RS08195 or CN34_RS12415)

11. L-alanylglycine transport via ABC system
   L-alanylglycine [extracellular space] + ATP [cytosol] + Water [cytosol] → ADP [cytosol] + L-alanylglycine [cytosol] + proton [cytosol] + hydrogenphosphate [cytosol]
   Genes: CN34_RS12395 or CN34_RS12405 or CN34_RS12400 or (CN34_RS05235 or CN34_RS10680 or CN34_RS14800 or CN34_RS12415 or CN34_RS08195)

12. L-alanyl-L-histidine transport via ABC system
   L-alanyl-L-histidine [extracellular space] + ATP [cytosol] + Water [cytosol] → ADP [cytosol] + L-alanyl-L-histidine [cytosol] + proton [cytosol] + hydrogenphosphate [cytosol]
   Genes: CN34_RS12395 or CN34_RS12405 or CN34_RS12400 or (CN34_RS10680 or CN34_RS05235 or CN34_RS14800 or CN34_RS08195 or CN34_RS12415)

13. L-alanyl-L-leucine transport via ABC system
   L-alanyl-L-leucine [extracellular space] + ATP [cytosol] + Water [cytosol] → ADP [cytosol] + L-alanyl-L-leucine [cytosol] + proton [cytosol] + hydrogenphosphate [cytosol]
   Genes: CN34_RS12395 or CN34_RS12405 or CN34_RS12400 or (CN34_RS12415 or CN34_RS14800 or CN34_RS08195 or CN34_RS10680 or CN34_RS05235)

14. L-alanyl-L-threonine transport via ABC system
   L-alanyl-L-threonine [extracellular space] + ATP [cytosol] + Water [cytosol] → ADP [cytosol] + L-alanyl-L-threonine [cytosol] + proton [cytosol] + hydrogenphosphate [cytosol]
   Genes: CN34_RS12395 or CN34_RS12405 or CN34_RS12400 or (CN34_RS08195 or CN34_RS14800 or CN34_RS12415 or CN34_RS10680 or CN34_RS05235)

15. L-Alanine Reversible Transport via Proton Symport
   L-alanine [extracellular space] + proton [extracellular space] ⇌ L-alanine [cytosol] + proton [cytosol]

16. arbutin transport via PEP:Pyr PTS
   Arbutin [extracellular space] + Phosphoenolpyruvate [cytosol] → Arbutin 6-phosphate [cytosol] + Pyruvate [cytosol]
   Genes: CN34_RS06180 and CN34_RS07345 and unknown gene and CN34_RS06180 and CN34_RS06180

17. L-arabinose transport via ABC system, EC 3.6.3.17
   L-arabinose [extracellular space] + ATP [cytosol] + Water [cytosol] → ADP [cytosol] + L-arabinose [cytosol] + proton [cytosol] + hydrogenphosphate [cytosol]
   Genes: ((CN34_RS11925 or CN34_RS12435) and (CN34_RS12440 or CN34_RS03870) and CN34_RS12445) or CN34_RS10950

18. L-arginine transport via ABC system, EC 3.6.3.21
   L-arginine [extracellular space] + ATP [cytosol] + Water [cytosol] → ADP [cytosol] + L-arginine [cytosol] + proton [cytosol] + hydrogenphosphate [cytosol]
   Genes: 760824.3.463_30.peg or 760824.3.949_30.peg

19. Y+Lat2 Utilized Transport
   L-arginine [extracellular space] + Ornithine [cytosol] ⇌ L-arginine [cytosol] + Ornithine [extracellular space]
   Genes: 760824.3.2139.peg

20. L arginine transport in via proton symport
   L-arginine [extracellular space] + proton [extracellular space] → L-arginine [cytosol] + proton [cytosol]

21. L-asparagine reversible transport via proton symport
   L-asparagine [extracellular space] + proton [extracellular space] ⇌ L-asparagine [cytosol] + proton [cytosol]

22. L-aspartate reversible transport via proton symport
   L-aspartate [extracellular space] + proton [extracellular space] ⇌ L-aspartate [cytosol] + proton [cytosol]

23. Calcium transport via proton antiport, irreversible
   calcium(2+) [extracellular space] + proton [cytosol] → calcium(2+) [cytosol] + proton [extracellular space]

24. cadmium transport out via ABC system, EC 3.6.3.3, 3.6.3.46
   ATP [cytosol] + Cadmium [cytosol] + Water [cytosol] → ADP [cytosol] + Cadmium [extracellular space] + proton [cytosol] + hydrogenphosphate [cytosol]
   Genes: CN34_RS06850 or CN34_RS13735

25. cadmium transport out via antiport, reversible
   Cadmium [cytosol] + proton [extracellular space] + potassium [extracellular space] ⇌ Cadmium [extracellular space] + proton [cytosol] + potassium [cytosol]
   Genes: CN34_RS12240

26. potassium transport via uniport reversible (facilitated diffusion)
   potassium [extracellular space] ⇌ potassium [cytosol]

27. potassium proton antiporter irreversible
   proton [extracellular space] + potassium [cytosol] → proton [cytosol] + potassium [extracellular space]
   Genes: (CN34_RS05790 or CN34_RS03815) or (CN34_RS03820 or CN34_RS05795)

28. Zinc transport out via antiport
   proton [extracellular space] + potassium [extracellular space] + Zinc [cytosol] ⇌ proton [cytosol] + potassium [cytosol] + Zinc [extracellular space]
   Genes: CN34_RS12240

29. zinc transport via ABC system, EC 3.6.3.5
   ATP [cytosol] + Water [cytosol] + Zinc [extracellular space] → ADP [cytosol] + proton [cytosol] + hydrogenphosphate [cytosol] + Zinc [cytosol]
   Genes: unknown gene and CN34_RS14080 and CN34_RS14085

30. cellobiose transport via PEPPyr PTS
   cellobiose [extracellular space] + Phosphoenolpyruvate [cytosol] → 6-Phospho-beta-D-glucosyl-(1,4)-D-glucose [cytosol] + Pyruvate [cytosol]
   Genes: ((CN34_RS12005 or CN34_RS05765 or CN34_RS11985 or CN34_RS13235 or CN34_RS04990 or CN34_RS04725) and (CN34_RS13245 or CN34_RS04980 or CN34_RS04715)) or (CN34_RS11995 or CN34_RS04970 or CN34_RS04720 or CN34_RS13240)

31. L-cysteinylglycine transport via ABC system
   ATP [cytosol] + L-cysteinylglycine [extracellular space] + Water [cytosol] → ADP [cytosol] + L-cysteinylglycine [cytosol] + proton [cytosol] + hydrogenphosphate [cytosol]
   Genes: CN34_RS12395 or CN34_RS12405 or CN34_RS12400 or (CN34_RS10680 or CN34_RS05235 or CN34_RS14800 or CN34_RS12415 or CN34_RS08195)

32. CO2 Transporter via Diffusion
   Carbon dioxide [extracellular space] ⇌ Carbon dioxide [cytosol]

33. cobalt transport in/out via permease (no H+)
   Co2+ [cytosol] ⇌ Co2+ [extracellular space]
   Genes: CN34_RS11780 or CN34_RS04425

34. L-cysteine transport via ABC system, EC 3.6.3.21
   ATP [cytosol] + L-cysteine [extracellular space] + Water [cytosol] → ADP [cytosol] + L-cysteine [cytosol] + proton [cytosol] + hydrogenphosphate [cytosol]
   Genes: 760824.3.165_19.peg or 760824.3.611_19.peg

35. M-diaminopimelic acid ABC transport
   meso-2,6-Diaminoheptanedioate [extracellular space] + ATP [cytosol] + Water [cytosol] → meso-2,6-Diaminoheptanedioate [cytosol] + ADP [cytosol] + proton [cytosol] + hydrogenphosphate [cytosol]

36. Gemcitabine (2,2-difluorodeoxycytidine) Purine nucleoside ABC transporter
   ATP [cytosol] + Gemcitabine [extracellular space] + Water [cytosol] → ADP [cytosol] + Gemcitabine [cytosol] + proton [cytosol] + hydrogenphosphate [cytosol]
   Genes: 760824.3.971_22.peg or 760824.3.972_23.peg or 760824.3.973_24.peg or 760824.3.974_25.peg

37. 2,2-Difluorodeoxyuridine export
   2,2-Difluorodeoxyuridine [cytosol] → 2,2-Difluorodeoxyuridine [extracellular space]
   Genes: 760824.3.971_22.peg or 760824.3.972_23.peg or 760824.3.973_24.peg or 760824.3.974_25.peg

38. ethanol reversible transport via proton symport
   Ethanol [extracellular space] + proton [extracellular space] ⇌ Ethanol [cytosol] + proton [cytosol]

39. iron (II) transport via ABC system
   ATP [cytosol] + Fe2+ [extracellular space] + Water [cytosol] → ADP [cytosol] + Fe2+ [cytosol] + proton [cytosol] + hydrogenphosphate [cytosol]

40. iron (III) transport via ABC system, EC 3.6.3.30
   ATP [cytosol] + Fe3+ [extracellular space] + Water [cytosol] → ADP [cytosol] + Fe3+ [cytosol] + proton [cytosol] + hydrogenphosphate [cytosol]

41. Folate Transport by ABCa11
   ATP [cytosol] + Folate [cytosol] + Water [cytosol] → ADP [cytosol] + Folate [extracellular space] + proton [cytosol] + hydrogenphosphate [cytosol]
   Genes: 760824.3.2213_27.peg

42. formate transport via diffusion
   Formate [extracellular space] ⇌ Formate [cytosol]

43. D-fructose transport via PEP:Pyr PTS
   D-Fructose [extracellular space] + Phosphoenolpyruvate [cytosol] → D-Fructose 1-phosphate [cytosol] + Pyruvate [cytosol]
   Genes: (CN34_RS11120 or CN34_RS08410) and (CN34_RS08410 or CN34_RS11120) and (CN34_RS11120 or CN34_RS08410) and unknown gene and CN34_RS07345

44. Transport of D-Fructose via Uniport
   D-Fructose [extracellular space] ⇌ D-Fructose [cytosol]

45. Galactitol transport via PEP:Pyr PTS
   galactitol [extracellular space] + Phosphoenolpyruvate [cytosol] → Galactitol 1-phosphate [cytosol] + Pyruvate [cytosol]
   Genes: unknown gene and CN34_RS07345 and unknown genes

46. D-galactose transport via ABC system, EC 3.6.3.17
   ATP [cytosol] + D-Galactose [extracellular space] + Water [cytosol] → ADP [cytosol] + D-Galactose [cytosol] + proton [cytosol] + hydrogenphosphate [cytosol]

47. D-glucosamine transport via PEP:Pyr PTS
   D-Glucosamine [extracellular space] + Phosphoenolpyruvate [cytosol] → D-Glucosamine 6-phosphate [cytosol] + Pyruvate [cytosol]
   Genes: CN34_RS07345 and unknown gene

48. Glycoaldehydye reversible transport
   glycolaldehyde [extracellular space] ⇌ glycolaldehyde [cytosol]

49. glucuronate transport in via proton symport
   D-glucuronate [extracellular space] + proton [extracellular space] ⇌ D-glucuronate [cytosol] + proton [cytosol]

50. D-glucose transport via ABC system, EC 3.6.3.17
   ATP [cytosol] + D-glucose [extracellular space] + Water [cytosol] → ADP [cytosol] + D-glucose [cytosol] + proton [cytosol] + hydrogenphosphate [cytosol]
   Genes: ((CN34_RS03870 or CN34_RS12440) and (CN34_RS12435 or CN34_RS11925) and CN34_RS12445) or CN34_RS10950

51. D-glucose transport via PEP:Pyr PTS
   D-glucose [extracellular space] + Phosphoenolpyruvate [cytosol] → D-Glucose 6-phosphate [cytosol] + Pyruvate [cytosol]
   Genes: (CN34_RS07345 and unknown genes or (CN34_RS06990 and CN34_RS06990)

52. L-glutamine transport via ABC system, EC 3.6.3.21
   ATP [cytosol] + L-glutamine [extracellular space] + Water [cytosol] → ADP [cytosol] + L-glutamine [cytosol] + proton [cytosol] + hydrogenphosphate [cytosol]
   Genes: 760824.3.875_24.peg

53. L-glutamate transport via proton symport, reversible
   L-glutamate [extracellular space] + proton [extracellular space] ⇌ L-glutamate [cytosol] + proton [cytosol]

54. Glycyl-L-asparagine transport via ABC system
   ATP [cytosol] + Glycyl-L-asparagine [extracellular space] + Water [cytosol] → ADP [cytosol] + Glycyl-L-asparagine [cytosol] + proton [cytosol] + hydrogenphosphate [cytosol]
   Genes: CN34_RS12395 or CN34_RS12405 or CN34_RS12400 or (CN34_RS05235 or CN34_RS10680 or CN34_RS12415 or CN34_RS14800 or CN34_RS08195)

55. Glycyl-L-aspartate transport via ABC system
   ATP [cytosol] + Glycyl-L-aspartate [extracellular space] + Water [cytosol] → ADP [cytosol] + Glycyl-L-aspartate [cytosol] + proton [cytosol] + hydrogenphosphate [cytosol]
   Genes: CN34_RS12395 or CN34_RS12405 or CN34_RS12400 or (CN34_RS05235 or CN34_RS10680 or CN34_RS14800 or CN34_RS08195 or CN34_RS12415)

56. Glycine betaine transport via ABC system
   ATP [cytosol] + glycine betaine [extracellular space] + Water [cytosol] → ADP [cytosol] + glycine betaine [cytosol] + proton [cytosol] + hydrogenphosphate [cytosol]
   Genes: CN34_RS12260 or CN34_RS12255

57. Gly-Cys ABC transporter
   ATP [cytosol] + Gly-Cys [extracellular space] + Water [cytosol] → ADP [cytosol] + Gly-Cys [cytosol] + proton [cytosol] + hydrogenphosphate [cytosol]
   Genes: CN34_RS12395 or CN34_RS12405 or CN34_RS12400 or (CN34_RS05235 or CN34_RS10680 or CN34_RS14800 or CN34_RS12415 or CN34_RS08195)

58. Glycerol Transport via Channel
   Glycerol [cytosol] ⇌ Glycerol [extracellular space]
   Genes: CN34_RS14140

59. Glycyl-L-glutamine transport via ABC system
   ATP [cytosol] + Glycyl-L-glutamine [extracellular space] + Water [cytosol] → ADP [cytosol] + Glycyl-L-glutamine [cytosol] + proton [cytosol] + hydrogenphosphate [cytosol]
   Genes: CN34_RS12395 or CN34_RS12405 or CN34_RS12400 or (CN34_RS10680 or CN34_RS05235 or CN34_RS12415 or CN34_RS14800 or CN34_RS08195)

60. Glycyl-L-glutamate transport via ABC system
   ATP [cytosol] + Glycyl-L-glutamate [extracellular space] + Water [cytosol] → ADP [cytosol] + Glycyl-L-glutamate [cytosol] + proton [cytosol] + hydrogenphosphate [cytosol]
   Genes: CN34_RS12395 or CN34_RS12405 or CN34_RS12400 or (CN34_RS14800 or CN34_RS12415 or CN34_RS08195 or CN34_RS10680 or CN34_RS05235)

61. Transport of Glycylleucine by the Apical Pept1 Amino Acid Transporters
   Glycylleucine [extracellular space] + proton [extracellular space] → Glycylleucine [cytosol] + proton [cytosol]
   Genes: CN34_RS12395 or CN34_RS12405 or CN34_RS12400 or (CN34_RS14800 or CN34_RS08195 or CN34_RS12415 or CN34_RS05235 or CN34_RS10680)

62. Glycyl-L-methionine transport via ABC system
   ATP [cytosol] + Glycyl-L-methionine [extracellular space] + Water [cytosol] → ADP [cytosol] + Glycyl-L-methionine [cytosol] + proton [cytosol] + hydrogenphosphate [cytosol]
   Genes: CN34_RS12395 or CN34_RS12405 or CN34_RS12400 or (CN34_RS05235 or CN34_RS10680 or CN34_RS14800 or CN34_RS12415 or CN34_RS08195)

63. Glycyl-L-phenylalanine transport via ABC system
   ATP [cytosol] + Glycylphenylalanine [extracellular space] + Water [cytosol] → ADP [cytosol] + Glycylphenylalanine [cytosol] + proton [cytosol] + hydrogenphosphate [cytosol]
   Genes: CN34_RS12395 or CN34_RS12405 or CN34_RS12400 or (CN34_RS08195 or CN34_RS14800 or CN34_RS12415 or CN34_RS10680 or CN34_RS05235)

64. Glycyl-L-proline transport via ABC system
   ATP [cytosol] + Glycylproline [extracellular space] + Water [cytosol] → ADP [cytosol] + Glycylproline [cytosol] + proton [cytosol] + hydrogenphosphate [cytosol]
   Genes: CN34_RS12395 or CN34_RS12405 or CN34_RS12400 or (CN34_RS14800 or CN34_RS08195 or CN34_RS12415 or CN34_RS10680 or CN34_RS05235)

65. Glycyl-L-tyrosine transport via ABC system
   ATP [cytosol] + Glycyl-L-tyrosine [extracellular space] + Water [cytosol] → ADP [cytosol] + Glycyl-L-tyrosine [cytosol] + proton [cytosol] + hydrogenphosphate [cytosol]
   Genes: CN34_RS12395 or CN34_RS12405 or CN34_RS12400 or (CN34_RS08195 or CN34_RS14800 or CN34_RS12415 or CN34_RS05235 or CN34_RS10680)

66. H2O Transport via Diffusion
   Water [extracellular space] ⇌ Water [cytosol]

67. h2s transport (diffusion)
   Hydrogen sulfide [extracellular space] ⇌ Hydrogen sulfide [cytosol]

68. Heme transport via ABC system, EC 3.6.3.41
   ATP [cytosol] + Water [cytosol] + Protoheme [extracellular space] → ADP [cytosol] + proton [cytosol] + Protoheme [cytosol] + hydrogenphosphate [cytosol]

69. Mercury (Hg+2) ABC transporter
   ATP [cytosol] + Water [cytosol] + Hg2+ [cytosol] → ADP [cytosol] + proton [cytosol] + Hg2+ [extracellular space] + hydrogenphosphate [cytosol]
   Genes: CN34_RS13735 or CN34_RS06850

70. L-histidine reversible transport via proton symport
   proton [extracellular space] + L-histidine [extracellular space] ⇌ proton [cytosol] + L-histidine [cytosol]

71. Hydroxymethylpyrimidine transport via ABC
   4-Amino-5-hydroxymethyl-2-methylpyrimidine [extracellular space] + ATP [cytosol] + Water [cytosol] → 4-Amino-5-hydroxymethyl-2-methylpyrimidine [cytosol] + ADP [cytosol] + proton [cytosol] + hydrogenphosphate [cytosol]
   Genes: 760824.3.707_26.peg or 760824.3.708_27.peg or 760824.3.709_28.peg

72. L-isoleucine transport via ABC system
   ATP [cytosol] + Water [cytosol] + L-isoleucine [extracellular space] → ADP [cytosol] + proton [cytosol] + L-isoleucine [cytosol] + hydrogenphosphate [cytosol]
   Genes: 760824.3.734_22.peg or 760824.3.736_23.peg or 760824.3.737_26.peg or 760824.3.738_25.peg or 760824.3.739_24.peg

73. Transport of L-Isoleucine  via Diffusion
   L-isoleucine [extracellular space] ⇌ L-isoleucine [cytosol]
   Genes: 760824.3.163_29.peg

74. L isoleucine transport in via proton symport
   proton [extracellular space] + L-isoleucine [extracellular space] → proton [cytosol] + L-isoleucine [cytosol]
   Genes: CN34_RS06385

75. Transport of L-Isoleucine  via Sodium Symport
   L-isoleucine [extracellular space] + Sodium [extracellular space] → L-isoleucine [cytosol] + Sodium [cytosol]
   Genes: 760824.3.618_27.peg

76. Inulin import through ABC transport system
   ATP [cytosol] + Water [cytosol] + Chicory inulin [extracellular space] → ADP [cytosol] + proton [cytosol] + Chicory inulin [cytosol] + hydrogenphosphate [cytosol]

77. Lactose transport via PEP:Pyr PTS, EC 2.8.3.1
   Lactose [extracellular space] + Phosphoenolpyruvate [cytosol] → Lactose 6-phosphate [cytosol] + Pyruvate [cytosol]
   Genes: (CN34_RS07385 or CN34_RS05785) or (CN34_RS05775 or CN34_RS07390) or (CN34_RS07385 or CN34_RS05785)

78. L-leucine transport via ABC system
   ATP [cytosol] + Water [cytosol] + L-leucine [extracellular space] → ADP [cytosol] + proton [cytosol] + L-leucine [cytosol] + hydrogenphosphate [cytosol]
   Genes: 760824.3.734_22.peg or 760824.3.736_23.peg or 760824.3.737_26.peg or 760824.3.738_25.peg or 760824.3.739_24.peg

79. L-leucine reversible transport via proton symport
   proton [extracellular space] + L-leucine [extracellular space] ⇌ proton [cytosol] + L-leucine [cytosol]
   Genes: CN34_RS06385

80. Transport of L-Leucine via Sodium Symport
   L-leucine [extracellular space] + Sodium [extracellular space] → L-leucine [cytosol] + Sodium [cytosol]
   Genes: 760824.3.618_27.peg

81. L-lysine reversible transport via proton symport
   proton [extracellular space] + L-lysine [extracellular space] ⇌ proton [cytosol] + L-lysine [cytosol]
   Genes: 760824.3.462_23.peg

82. L-Lactate Reversible Transport via Proton Symport
   proton [extracellular space] + L-lactate [extracellular space] ⇌ proton [cytosol] + L-lactate [cytosol]

83. maltohexaose transport via ABC system
   ATP [cytosol] + Water [cytosol] + Maltohexaose [extracellular space] → ADP [cytosol] + proton [cytosol] + Maltohexaose [cytosol] + hydrogenphosphate [cytosol]
   Genes: CN34_RS13780 or CN34_RS13785 or CN34_RS13775

84. Maltotriose transport via ABC system, EC 3.6.3
   ATP [cytosol] + Water [cytosol] + maltotriose [extracellular space] → ADP [cytosol] + proton [cytosol] + maltotriose [cytosol] + hydrogenphosphate [cytosol]
   Genes: CN34_RS13785 and unknown gene and CN34_RS13775 and CN34_RS13780

85. maltose transport via ABC system, EC 3.6.3.19
   ATP [cytosol] + Water [cytosol] + Maltose [extracellular space] → ADP [cytosol] + proton [cytosol] + Maltose [cytosol] + hydrogenphosphate [cytosol]
   Genes: (CN34_RS12445 and (CN34_RS03870 or CN34_RS12440) and (CN34_RS11925 or CN34_RS12435)) or CN34_RS10950 or (CN34_RS13775 and CN34_RS13780 and CN34_RS13785)

86. maltose transport via PEP:Pyr PTS
   Maltose [extracellular space] + Phosphoenolpyruvate [cytosol] → Maltose 6-phosphate [cytosol] + Pyruvate [cytosol]
   Genes: unknown gene and CN34_RS06990 and CN34_RS07345 and CN34_RS06990

87. mannotriose transport via ABC transporter
   ATP [cytosol] + Water [cytosol] + mannotriose (beta-1,4) [extracellular space] → ADP [cytosol] + proton [cytosol] + mannotriose (beta-1,4) [cytosol] + hydrogenphosphate [cytosol]

88. D-mannose transport via PEP:Pyr PTS
   D-Mannose [extracellular space] + Phosphoenolpyruvate [cytosol] → D-Mannose 6-phosphate [cytosol] + Pyruvate [cytosol]
   Genes: (CN34_RS14040 or CN34_RS04875) or (unknown gene and CN34_RS07345 and CN34_RS04885 and (CN34_RS04880 or CN34_RS14045) and CN34_RS04885)

89. L-methionyl-L-alanine transport via ABC system
   ATP [cytosol] + Water [cytosol] + L-methionyl-L-alanine [extracellular space] → ADP [cytosol] + proton [cytosol] + L-methionyl-L-alanine [cytosol] + hydrogenphosphate [cytosol]
   Genes: CN34_RS12395 or CN34_RS12405 or CN34_RS12400 or (CN34_RS08195 or CN34_RS14800 or CN34_RS12415 or CN34_RS05235 or CN34_RS10680)

90. D-methionine transport via ABC system
   ATP [cytosol] + Water [cytosol] + D-Methionine [extracellular space] → ADP [cytosol] + proton [cytosol] + D-Methionine [cytosol] + hydrogenphosphate [cytosol]
   Genes: CN34_RS04275 and CN34_RS04290 and unknown gene

91. L-methionine S-oxide transport via ABC system
   ATP [cytosol] + Water [cytosol] + L-Methionine Sulfoxide [extracellular space] → ADP [cytosol] + proton [cytosol] + L-Methionine Sulfoxide [cytosol] + hydrogenphosphate [cytosol]
   Genes: CN34_RS04275 and unknown gene and CN34_RS04290

92. L-methionine R-oxide transport via ABC system
   ATP [cytosol] + Water [cytosol] + L-methionine-R-sulfoxide [extracellular space] → ADP [cytosol] + proton [cytosol] + L-methionine-R-sulfoxide [cytosol] + hydrogenphosphate [cytosol]
   Genes: CN34_RS04275 and CN34_RS04290 and unknown gene

93. L-methionine transport via ABC system
   ATP [cytosol] + Water [cytosol] + L-methionine [extracellular space] → ADP [cytosol] + proton [cytosol] + L-methionine [cytosol] + hydrogenphosphate [cytosol]
   Genes: 760824.3.1323_23.peg or 760824.3.166_25.peg or 760824.3.168_23.peg or 760824.3.169_24.peg or 760824.3.1859_23.peg or 760824.3.497_26.peg or 760824.3.499_27.peg or 760824.3.500_28.peg

94. Menaquinone secretion (menaquinone 7)
   Menaquinone 7 [extracellular space] → Menaquinone 7 [cytosol]

95. mannitol transport via PEP:Pyr PTS
   D-Mannitol [extracellular space] + Phosphoenolpyruvate [cytosol] → D-Mannitol 1-phosphate [cytosol] + Pyruvate [cytosol]
   Genes: CN34_RS05380 and CN34_RS05390 and CN34_RS05380 and unknown gene and CN34_RS07345

96. manganese transport via ABC system, EC 3.6.3.35
   ATP [cytosol] + Water [cytosol] + Mn2+ [extracellular space] → ADP [cytosol] + proton [cytosol] + Mn2+ [cytosol] + hydrogenphosphate [cytosol]
   Genes: CN34_RS11280 and unknown gene and CN34_RS11270 and CN34_RS11275

97. Nicotinic acid transport in via ABC transporter
   ATP [cytosol] + Water [cytosol] + Nicotinate [extracellular space] → ADP [cytosol] + proton [cytosol] + Nicotinate [cytosol] + hydrogenphosphate [cytosol]
   Genes: 760824.3.867.peg

98. Sodium Proton Antiporter (H:Na Is 1:1)
   proton [extracellular space] + Sodium [cytosol] ⇌ proton [cytosol] + Sodium [extracellular space]
   Genes: CN34_RS06510 or (CN34_RS06510 and unknown gene)

99. Nicotinamide transport by proton symport reversible
   proton [cytosol] + Nicotinamide [cytosol] ⇌ proton [extracellular space] + Nicotinamide [extracellular space]

100. Transport of Ammonium ion, EC 3.2.1.18
   Ammonium [extracellular space] ⇌ Ammonium [cytosol]

101. NMN permease
   NMN [extracellular space] → NMN [cytosol]
   Genes: 760824.3.1833_8.peg

102. O2 transport in via diffusion
   O2 [extracellular space] → O2 [cytosol]

103. Lead (Pb+2) ABC transporter
   ATP [cytosol] + Water [cytosol] + Lead [cytosol] → ADP [cytosol] + proton [cytosol] + Lead [extracellular space] + hydrogenphosphate [cytosol]
   Genes: CN34_RS06850 or CN34_RS13735

104. phosphate transport via ABC system, EC 3.6.3.27
   ATP [cytosol] + Water [cytosol] + hydrogenphosphate [extracellular space] → ADP [cytosol] + proton [cytosol] + 2 hydrogenphosphate [cytosol]
   Genes: (CN34_RS10150 or CN34_RS13645) and (CN34_RS10140 or CN34_RS13655) and (CN34_RS10145 or CN34_RS13650) and (CN34_RS13660 or CN34_RS10135 or CN34_RS10130)

105. PIt7ir
   3 Sodium [extracellular space] + hydrogenphosphate [extracellular space] → 3 Sodium [cytosol] + hydrogenphosphate [cytosol]
   Genes: CN34_RS05860

106. Pantothenate transport via ECF transporter
   ATP [cytosol] + Water [cytosol] + (R)-Pantothenate [extracellular space] → ADP [cytosol] + proton [cytosol] + hydrogenphosphate [cytosol] + (R)-Pantothenate [cytosol]

107. L-proline transport via ABC system
   ATP [cytosol] + Water [cytosol] + L-proline [extracellular space] → ADP [cytosol] + proton [cytosol] + hydrogenphosphate [cytosol] + L-proline [cytosol]
   Genes: CN34_RS12260 or CN34_RS12255

108. Putrescine-ABC transport, EC 3.6.3.31
   ATP [cytosol] + Water [cytosol] + Putrescine [extracellular space] → ADP [cytosol] + proton [cytosol] + hydrogenphosphate [cytosol] + Putrescine [cytosol]
   Genes: unknown gene and CN34_RS10085 and unknown gene and CN34_RS10095 and CN34_RS10080 and unknown gene and CN34_RS10090

109. Pyridoxine transport via ECF transporter
   ATP [cytosol] + Water [cytosol] + Pyridoxine [extracellular space] → ADP [cytosol] + proton [cytosol] + hydrogenphosphate [cytosol] + Pyridoxine [cytosol]
   Genes: 760824.3.1575_18.peg

110. Ubiquinone-8 uptake via ABC transporter
   ATP [cytosol] + Water [cytosol] + Ubiquinone-8 [extracellular space] → ADP [cytosol] + proton [cytosol] + hydrogenphosphate [cytosol] + Ubiquinone-8 [cytosol]

111. raffinose transport via ABC system (import)
   ATP [cytosol] + Water [cytosol] + Raffinose [extracellular space] → ADP [cytosol] + proton [cytosol] + hydrogenphosphate [cytosol] + Raffinose [cytosol]

112. riboflavin transport in via proton symport reversible
   proton [extracellular space] + Riboflavin [extracellular space] ⇌ proton [cytosol] + Riboflavin [cytosol]
   Genes: CN34_RS05830

113. Riboflavin Transport (ATP Dependent)
   ATP [cytosol] + Water [cytosol] + Riboflavin [extracellular space] → ADP [cytosol] + proton [cytosol] + hydrogenphosphate [cytosol] + Riboflavin [cytosol]
   Genes: 760824.3.502.peg

114. salicin transport via PEP:Pyr PTS
   Phosphoenolpyruvate [cytosol] + Salicin [extracellular space] → Pyruvate [cytosol] + Salicin 6-phosphate [cytosol]
   Genes: CN34_RS06180 and CN34_RS07345 and unknown gene and CN34_RS06180 and CN34_RS06180

115. D sorbitol transport via PEPPyr PTS
   Phosphoenolpyruvate [cytosol] + D-glucitol [extracellular space] → Pyruvate [cytosol] + D-Sorbitol 6-phosphate [cytosol]
   Genes: unknown genes and CN34_RS07345 and unknown gene

116. sulfate transport in via proton symport
   proton [extracellular space] + sulfate [extracellular space] ⇌ proton [cytosol] + sulfate [cytosol]

117. spermidine transport via ABC system, EC 3.6.3.31
   ATP [cytosol] + Water [cytosol] + Spermidine [extracellular space] → ADP [cytosol] + proton [cytosol] + hydrogenphosphate [cytosol] + Spermidine [cytosol]
   Genes: CN34_RS10090 and unknown gene and CN34_RS10080 and CN34_RS10095 and unknown gene and CN34_RS10085 and unknown gene

118. stachyose transport via ABC system (import)
   ATP [cytosol] + Water [cytosol] + Stachyose [extracellular space] → ADP [cytosol] + proton [cytosol] + hydrogenphosphate [cytosol] + Stachyose [cytosol]

119. succinate transport via proton symport
   proton [extracellular space] + Succinate [extracellular space] ⇌ proton [cytosol] + Succinate [cytosol]

120. sucrose transport via PEP:Pyr PTS, EC 2.7.1.69
   Phosphoenolpyruvate [cytosol] + Sucrose [extracellular space] → Pyruvate [cytosol] + Sucrose 6-phosphate [cytosol]
   Genes: CN34_RS11630 and unknown gene and CN34_RS07345 and CN34_RS11630

121. thiamine transport via ABC system
   ATP [cytosol] + Water [cytosol] + Thiamin [extracellular space] → ADP [cytosol] + proton [cytosol] + hydrogenphosphate [cytosol] + Thiamin [cytosol]
   Genes: 760824.3.2193_25.peg or 760824.3.2194_43.peg or 760824.3.2195_44.peg

122. L-threonine reversible transport via proton symport
   proton [extracellular space] + L-threonine [extracellular space] ⇌ proton [cytosol] + L-threonine [cytosol]

123. Trimethylamine N-oxide transport via proton symport, reversible
   proton [extracellular space] + Trimethylamine N-oxide [extracellular space] ⇌ proton [cytosol] + Trimethylamine N-oxide [cytosol]

124. Trimethylamine transport via proton symport, reversible
   proton [extracellular space] + trimethylamine [extracellular space] ⇌ proton [cytosol] + trimethylamine [cytosol]

125. trehalose transport via PEP:Pyr PTS, EC 2.7.1.69
   Phosphoenolpyruvate [cytosol] + Trehalose [extracellular space] → Pyruvate [cytosol] + alpha,alpha-Trehalose 6-phosphate [cytosol]
   Genes: CN34_RS12365 and CN34_RS12365 and CN34_RS07345 and unknown gene

126. uracil transport in via proton symport
   proton [extracellular space] + uracil [extracellular space] → proton [cytosol] + uracil [cytosol]
   Genes: CN34_RS07845

127. L-valine transport via ABC system
   ATP [cytosol] + Water [cytosol] + L-valine [extracellular space] → ADP [cytosol] + proton [cytosol] + hydrogenphosphate [cytosol] + L-valine [cytosol]
   Genes: 760824.3.734_22.peg or 760824.3.736_23.peg or 760824.3.737_26.peg or 760824.3.738_25.peg or 760824.3.739_24.peg

128. L-Valine Transport via Diffusion (Extracellular to Cytosol)
   L-valine [extracellular space] ⇌ L-valine [cytosol]
   Genes: 760824.3.163_29.peg

129. L valine transport in via proton symport
   proton [extracellular space] + L-valine [extracellular space] → proton [cytosol] + L-valine [cytosol]
   Genes: CN34_RS06385

130. L-Valine Transport in via Sodium Symport
   Sodium [extracellular space] + L-valine [extracellular space] → Sodium [cytosol] + L-valine [cytosol]
   Genes: 760824.3.618_27.peg

131. xanthine transport in via proton symport
   proton [extracellular space] + Xanthine [extracellular space] → proton [cytosol] + Xanthine [cytosol]
   Genes: 760824.3.1822.peg

132. D-xylose transport via ABC system
   ATP [cytosol] + Water [cytosol] + aldehydo-D-xylose [extracellular space] → ADP [cytosol] + proton [cytosol] + hydrogenphosphate [cytosol] + aldehydo-D-xylose [cytosol]

133. Free Diffusion
   formaldehyde [extracellular space] ⇌ formaldehyde [cytosol]

134. Major Facilitator(MFS) TCDB:2.A.1.14.6
   Chloride [extracellular space] ⇌ Chloride [cytosol]

135. 7-Aminoclonazepam transport, reversible, hypothetical reaction
   7-Aminoclonazepam [extracellular space] ⇌ 7-Aminoclonazepam [cytosol]

136. 7-Amino Nitrozepam transport, reversible, hypothetical reaction
   7-Amino Nitrozepam [extracellular space] ⇌ 7-Amino Nitrozepam [cytosol]

137. Chloramphenicol transport, reversible, hypothetical reaction
   Chloramphenicol [extracellular space] ⇌ Chloramphenicol [cytosol]

138. Clonazepam transport, reversible, hypothetical reaction
   Clonazepam [extracellular space] ⇌ Clonazepam [cytosol]

139. Nitrosochloramphenicol transport, reversible, hypothetical reaction
   Nitrosochloramphenicol [extracellular space] ⇌ Nitrosochloramphenicol [cytosol]

140. Nitrazepam transport, reversible, hypothetical reaction
   Nitrazepam, Benzalin, Neozepam [extracellular space] ⇌ Nitrazepam, Benzalin, Neozepam [cytosol]

141. Copper transport via ABC system, EC 3.6.3.4
   ATP [cytosol] + Cu2+ [extracellular space] + Water [cytosol] → ADP [cytosol] + Cu2+ [cytosol] + proton [cytosol] + hydrogenphosphate [cytosol]
   Genes: CN34_RS13735 or CN34_RS06850

142. Copper export via ATPase, EC 3.6.3, 3.6.3.4
   ATP [cytosol] + Cu2+ [cytosol] + Water [cytosol] → ADP [cytosol] + Cu2+ [extracellular space] + proton [cytosol] + hydrogenphosphate [cytosol]
   Genes: CN34_RS06850 or CN34_RS13735

143. magnesium transport via ABC system, EC 3.6.3.2
   ATP [cytosol] + Water [cytosol] + magnesium [extracellular space] → ADP [cytosol] + proton [cytosol] + magnesium [cytosol] + hydrogenphosphate [cytosol]

144. magnesium transport in/out via permease (no H+)
   magnesium [cytosol] ⇌ magnesium [extracellular space]
   Genes: CN34_RS11780 or CN34_RS04425

Subsystem: Transport, extracellular